One subsystem of bin_45 (msysbio/microbetag), a genome-scale metabolic model of an organism or community that the file does not name: 3 reactions and 1 gene.
The model file names no subsystems; reactions are grouped by the subsystem or pathway that their identifiers have in BiGG, VMH, KEGG or MetaCyc, so a group may be only a fragment of its pathway.

1. 2-oxoisovalerate dehydrogenase (acylating; 4-methyl-2-oxopentaoate), EC 1.2.1.25
   4-Methyl-2-oxopentanoate + CoA + NAD+ ⇌ CO2 + Isovaleryl-CoA + NADH  (cytosol)
   Genes: SCN18_26_2_15_R3_B_scaffold_6_64644_66014__

2. 2-oxoisovalerate dehydrogenase (acylating; 3-methyl-2-oxobutanoate), EC 1.2.1.25
   3-Methyl-2-oxobutanoate + CoA + NAD+ → CO2 + Isobutyryl-CoA + NADH  (cytosol)
   Genes: SCN18_26_2_15_R3_B_scaffold_6_64644_66014__

3. 2-oxoisovalerate dehydrogenase (acylating; 3-methyl-2-oxopentanoate), EC 1.2.1.25
   (S)-3-Methyl-2-oxopentanoate + CoA + NAD+ → 2-Methylbutanoyl-CoA + CO2 + NADH  (cytosol)
   Genes: SCN18_26_2_15_R3_B_scaffold_6_64644_66014__

Subsystem: Valine, leucine and isoleucine degradation